A KEGG organism pathway
Organism: Escherichia coli O18:K1:H7 IHE3034 (ExPEC) (Prokaryotes > Bacteria > Enterobacteria > Escherichia)
Projected from a reference pathway through KEGG orthologs, so not all of it need apply to this organism.

[Interactions and regulation (reference wiring, genes placed by orthology)]
* Cobamide coenzyme activates ECOK1_3304 [MUT].

[Genes]
* ECOK1_3304: putative methylmalonyl-CoA mutase [K01847; EC 5.4.99.2]
* metH (ECOK1_4496): methionine synthase [K00548; EC 2.1.1.13]

The pathway described above: Cobalamin transport and metabolism - Escherichia coli O18:K1:H7 IHE3034 (ExPEC)
KEGG pathway eih04980
Class: Organismal Systems > Digestive system
